One subsystem of 2025-01-21-mbm-glucose-gf (C-CoMP-STC/GEM-mit1002), a genome-scale metabolic model of an organism or community that the file does not name: 14 reactions and 12 genes.
The model file names no subsystems; reactions are grouped by the subsystem or pathway that their identifiers have in BiGG, VMH, KEGG or MetaCyc, so a group may be only a fragment of its pathway.

reaction | equation | compartment | EC | gene rule | PMID
L-serine ammonia-lyase | L-Serine -> NH3 + Pyruvate | cytosol | 4.3.1.19, 4.3.1.17 | 3333_gene | -
L-Serine:pyruvate aminotransferase | Pyruvate + L-Serine <-> L-Alanine + Hydroxypyruvate | cytosol | 2.6.1.51 | 1940_gene | -
ATP:L-aspartate 4-phosphotransferase | ATP + L-Aspartate <-> ADP + 4-Phospho-L-aspartate | cytosol | 2.7.2.4 | 756_gene | -
L-Aspartate-4-semialdehyde:NADP+ oxidoreductase (phosphorylating) | NADPH + H+ + 4-Phospho-L-aspartate -> NADP + Phosphate + L-Aspartate4-semialdehyde | cytosol | 1.2.1.11 | - | -
Aminoacetone:oxygen oxidoreductase(deaminating)(flavin-containing) | H2O + O2 + Aminoacetone -> NH3 + H2O2 + 2-Oxopropanal | cytosol | 1.4.3.4, 1.4.3.21 | 2596_gene | -
3-Phospho-D-glycerate:NAD+ 2-oxidoreductase | NAD + 3-Phosphoglycerate <-> NADH + H+ + 3-Phosphonooxypyruvate | cytosol | 1.1.1.95 | 2890_gene and 3054_gene | -
L-Threonine:NAD+ oxidoreductase | NAD + L-Threonine <-> NADH + H+ + L-2-Amino-acetoacetate | cytosol | 1.1.1.103 | 60_gene | -
choline dehydrogenase | NAD + Choline <-> NADH + H+ + Betaine aldehyde | cytosol | 1.1.1.1 | 2808_gene or (616_gene and 1394_gene) | -
p-cumic alcohol:NAD+ oxidoreductase | H2O + NAD + Betaine aldehyde -> NADH + 2 H+ + BET | cytosol | 1.2.1.8 | 2807_gene | -
p-Cumic alcohol:NADP+ oxidoreductase | H2O + NADP + Betaine aldehyde -> NADPH + 2 H+ + BET | cytosol | 1.2.1.8 | 2807_gene | -
5,10-Methylenetetrahydrofolate:glycine hydroxymethyltransferase | L-Serine + Tetrahydrofolate -> H2O + Glycine + 5-10-Methylenetetrahydrofolate | cytosol | 2.1.2.1 | - | -
Acetyl-CoA:glycine C-acetyltransferase | Acetyl-CoA + Glycine -> CoA + L-2-Amino-acetoacetate | cytosol | 2.3.1.29 | 59_gene | -
Succinyl-CoA:glycine C-succinyl-transferase(decarboxylating) | Glycine + H+ + Succinyl-CoA -> CoA + CO2 + 5-Aminolevulinate | cytosol | 2.3.1.37 | - | -
L-serine hydro-lyase [adding 1-C-(indol-3-yl)glycerol 3-phosphate; L-tryptophan and glyceraldehyde-3-phosphate-forming] | L-Serine + Indoleglycerol phosphate -> H2O + L-Tryptophan + Glyceraldehyde3-phosphate | cytosol | 4.2.1.20 | - | -

Genes: 2807_gene, 3333_gene, 756_gene, 2596_gene, 1940_gene, 2890_gene, 3054_gene, 60_gene, 2808_gene, 616_gene, 1394_gene, 59_gene

Subsystem: Glycine, serine and threonine metabolism